SRR9220674.asm1 (Gibbons-Lab/2021_microbiome_course_data): Nucleotides
Organism: an organism or community that the file does not name
5 reactions and 2 genes.
The model file names no subsystems; reactions are grouped by the subsystem or pathway that their identifiers have in BiGG, VMH, KEGG or MetaCyc, so a group may be only a fragment of its pathway.

reaction | equation | compartment | EC | gene rule | PMID
Adenylate kinase (d form) | DAMP + DATP <-> 2 DADP | cytosol | - | k141_70_35 | -
Adenylate kinase | CMP + CTP <-> 2 CDP | cytosol | - | k141_70_35 | -
Adenylate kinase | CTP + DCMP <-> CDP + DCDP | cytosol | - | k141_70_35 | -
Nucleoside-diphosphate kinase (ATP dIDP) | ATP + DIDP; 2'-deoxyinosine-5'-diphosphate(3-) <-> ADP + DITP(4-) | cytosol | 2.7.4.6 | k141_44_8 or k141_70_35 | -
Sulfate adenylyltransferase | ATP + H+ + Sulfate -> Adenosine 5'-phosphosulfate + Diphosphate | cytosol | 2.7.7.4 | - | -

Genes: k141_70_35, k141_44_8